# Cardiolipin Biosynthesis CL(11:0/12:0/i-22:0/25:0) (SMP0665492)

Organism: Rattus norvegicus
Category: Metabolite Pathway / Metabolic
Propagated by homology from SMP0224980

## Description
Cardiolipin (CL) is an important component of the inner mitochondrial membrane where it constitutes about 20% of the total lipid composition. It is essential for the optimal function of numerous enzymes that are involved in mitochondrial energy metabolism (Wikipedia). Cardiolipin biosynthesis occurs mainly in the mitochondria, but there also exists an alternative synthesis route for CDP-diacylglycerol that takes place in the endoplasmic reticulum. This second route may supplement this pathway. All membrane-localized enzymes are coloured dark green in the image. First, dihydroxyacetone phosphate (or glycerone phosphate) from glycolysis is used by the cytosolic enzyme glycerol-3-phosphate dehydrogenase [NAD(+)] to synthesize sn-glycerol 3-phosphate. Second, the mitochondrial outer membrane enzyme glycerol-3-phosphate acyltransferase esterifies an acyl-group to the sn-1 position of sn-glycerol 3-phosphate to form 1-acyl-sn-glycerol 3-phosphate (lysophosphatidic acid or LPA). Third, the enzyme 1-acyl-sn-glycerol-3-phosphate acyltransferase converts LPA into phosphatidic acid (PA or 1,2-diacyl-sn-glycerol 3-phosphate) by esterifying an acyl-group to the sn-2 position of the glycerol backbone. PA is then transferred to the inner mitochondrial membrane to continue cardiolipin synthesis. Fourth, magnesium-dependent phosphatidate cytidylyltransferase catalyzes the conversion of PA into CDP-diacylglycerol. Fifth, CDP-diacylglycerol--glycerol-3-phosphate 3-phosphatidyltransferase synthesizes phosphatidylglycerophosphate (PGP). Sixth, phosphatidylglycerophosphatase and protein-tyrosine phosphatase dephosphorylates PGP to form phosphatidylglycerol (PG). Last, cardiolipin synthase catalyzes the synthesis of cardiolipin by transferring a phosphatidyl group from a second CDP-diacylglycerol to PG. It requires a divalent metal cation cofactor.

## References
PMID 15057822, PMID 22673903, PMID 15489334, PMID 15632090